blankName (saracardoso/Metabolic_Models): Porphyrin metabolism
Organism: Homo sapiens
18 reactions and 18 genes.

reaction | equation | compartment | EC | gene rule | PMID
MAR04657 | 2-amino-3-oxoadipate + H+ => 5-aminolevulinate + CO2 | mitochondria | 2.3.1.37 | ALAS1 or ALAS2 or CPNE7 | 7592562 Closed in the default model.
MAR04744 | 2 5-aminolevulinate => H+ + 2 H2O + porphobilinogen | cytosol | 4.2.1.24 | ALAD | 15144063, 2394940
MAR04746 | H2O + 4 porphobilinogen => 4 H+ + hydroxymethylbilane + 4 NH3 | cytosol | 2.5.1.61 | HMBS | 1418238
MAR04748 | hydroxymethylbilane => H2O + uroporphyrinogen III | cytosol | 4.2.1.75 | UROS | 3138984, 6466301, 7092213
MAR04750 | 4 H+ + uroporphyrinogen III => 4 CO2 + coproporphyrinogen III | cytosol | 4.1.1.37 | UROD | -
MAR04752 | coproporphyrinogen III + 2 H+ + O2 => 2 CO2 + 2 H2O + protoporphyrinogen IX | cytosol | 1.3.3.3 | CPOX | 11248690, 16176984, 16239244
MAR04757 | 3 O2 + protoporphyrinogen IX => 3 H2O2 + protoporphyrin | cytosol | 1.3.3.4 | PPOX | -
MAR04770 | coproporphyrin III + 6 H+ <=> coproporphyrinogen III | cytosol | - | - | 11281297
MAR04769 | 6 H+ + uroporphyrin I <=> uroporphyrinogen III | cytosol | - | - | 11281297
MAR04771 | H2O + uroporphyrinogen I <=> hydroxymethylbilane | cytosol | - | - | -
MAR04755 | 3 O2 + protoporphyrinogen IX => 3 H2O2 + protoporphyrin | mitochondria | 1.3.3.4 | PPOX | 14535846, 16621625, 9578577
MAR04758 | Fe2+ [mitochondria] + protoporphyrin [mitochondria] => 2 H+ [cytosol] + heme [mitochondria] | several | 4.99.1.1 | FECH | 11175906, 11215517, 11853551, 11947230, 1624416, 182145, 2310748, 3196293, 3702737, 406931, 6425295, 7309736, 8818224, 9712849, 9808757
MAR04764 | biliverdin + H+ + NADH => bilirubin + NAD+ | cytosol | 1.3.1.24 | BLVRB or BLVRA | -
MAR04772 | 4 H+ + uroporphyrinogen I => 4 CO2 + coproporphyrinogen I | cytosol | 4.1.1.37 | UROD | 17360334
MAR04773 | coproporphyrin I + 6 H+ <=> coproporphyrinogen I | cytosol | - | - | 11281297
MAR08634 | biliverdin + H+ + NADPH => bilirubin + NADP+ | cytosol | 1.5.1.30, 1.3.1.24 | BLVRB or BLVRA | -
MAR03991 | 4 Fe2+ + 4 H+ + O2 => 4 Fe3+ + 2 H2O | extracellular | 1.16.3.1 | CP or HPS3 or FXN or FTH1 or FTMT | 16405854, 2154449, 9162052, 9722559
MAR06395 | ascorbate + 2 Fe3+ => dehydroascorbic acid + 2 Fe2+ + 2 H+ | extracellular | 1.-.-.- | CYBRD1 | - Closed in the default model.